GCF_001424045 (apachecolab/GEM-Generation-Pipeline): Fatty acid activation
Organism: an organism or community that the file does not name
7 reactions and 1 gene.
The model file names no subsystems; reactions are grouped by the subsystem or pathway that their identifiers have in BiGG, VMH, KEGG or MetaCyc, so a group may be only a fragment of its pathway.

1. Fatty acid  CoA ligase  hexadecanoate (FACOAL160), EC 6.2.1.3
   ATP + CoA + Hexadecanoate (n-C16:0) → AMP + Palmitoyl-CoA (n-C16:0CoA) + Diphosphate  (cytosol)
   Genes: WP_062595208.1

2. Fatty acid  CoA ligase  hexadecenoate (FACOAL161)
   ATP + CoA + Hexadecenoate (n-C16:1) → AMP + Hexadecenoyl-CoA (n-C16:1CoA) + Diphosphate  (cytosol)
   Genes: WP_062595208.1

3. Fatty acid  CoA ligase  octadecanoate (FACOAL180), EC 6.2.1.3
   ATP + CoA + Octadecanoate (n-C18:0) → AMP + Diphosphate + Stearoyl-CoA (n-C18:0CoA)  (cytosol)
   Genes: WP_062595208.1

4. Fatty acid  CoA ligase  octadecenoate (FACOAL181)
   ATP + CoA + Octadecenoate (n-C18:1) → AMP + Octadecenoyl-CoA (n-C18:1CoA) + Diphosphate  (cytosol)
   Genes: WP_062595208.1

5. Fatty-acid--CoA ligase (FACOAL1812)
   ATP + CoA + Vaccenic acid → AMP + Diphosphate + Vaccenyl coenzyme A  (cytosol)
   Genes: WP_062595208.1

6. Linoleic acid:CoA ligase (AMP-forming) (FACOAL1821), EC 6.2.1.3
   ATP + CoA + Linoleic acid (all cis C18:2) n-6 → AMP + Linoleic coenzyme A + Diphosphate  (cytosol)
   Genes: WP_062595208.1

7. Fatty-acid--CoA ligase (octanoate) (FACOAL80), EC 6.2.1.3
   ATP + CoA + Octanoate (n-C8:0) → AMP + Octanoyl-CoA (n-C8:0CoA) + Diphosphate  (cytosol)
   Genes: WP_062595208.1